T_maritima_iLJ478 (ankueken/network_reduction_by_balanced_complexes): Alanine and Aspartate Metabolism
Organism: an organism or community that the file does not name
8 reactions.
The model file names no subsystems; reactions are grouped by the subsystem or pathway that their identifiers have in BiGG, VMH, KEGG or MetaCyc, so a group may be only a fragment of its pathway.

1. Alanine racemase (ALAR_f), EC 5.1.1.1
   L-Alanine -> D-Alanine  (cytosol)

2. Alanine racemase (ALAR_b), EC 5.1.1.1
   D-Alanine -> L-Alanine  (cytosol)

3. E L-alanine-alpha-keto acid aminotransferase (ASPTA6_f), EC 2.6.1.12
   L-Alanine + Oxaloacetate -> L-Aspartate + Pyruvate  (cytosol)

4. L-aspartase (ASPT_f), EC 4.3.1.1
   L-Aspartate -> Fumarate + Ammonium  (cytosol)

5. L-aspartase (ASPT_b), EC 4.3.1.1
   Fumarate + Ammonium -> L-Aspartate  (cytosol)

6. Aspartate transaminase (ASPTA_f), EC 2.6.1.1
   2-Oxoglutarate + L-Aspartate -> L-Glutamate + Oxaloacetate  (cytosol)

7. Aspartate transaminase (ASPTA_b), EC 2.6.1.1
   L-Glutamate + Oxaloacetate -> 2-Oxoglutarate + L-Aspartate  (cytosol)

8. E L-alanine-alpha-keto acid aminotransferase (ASPTA6_b), EC 2.6.1.12
   L-Aspartate + Pyruvate -> L-Alanine + Oxaloacetate  (cytosol)